One subsystem of Path2Models BMID000000142035, a genome-scale metabolic model of Cellulosilyticum lentocellum (strain ATCC 49066 / DSM 5427 / NCIMB 11756 / RHM5): 16 reactions and 16 genes.
The model assigns no subsystems; reactions are grouped by the KEGG pathway of their KEGG reaction, so a group may be only a fragment of its pathway. Arrows are two-way because the pipeline did not curate directions.

1. 4-hydroxy-3-polyprenylbenzoate carboxy-lyase, EC 4.1.1.-
   H(+) + 4-Hydroxy-3-polyprenylbenzoate <=> CO(2) + 2-Polyprenylphenol  (intracellular)
   Genes: Clole_2505 or Clole_2507
   KEGG R04985

2. 3-octaprenyl-4-hydroxybenzoate carboxy-lyase, EC 4.1.1.-
   H(+) + 4-hydroxy-3-octaprenylbenzoate <=> CO(2) + 2-octaprenylphenol  (intracellular)
   Genes: Clole_2505 or Clole_2507 or MetaCyc_GIWK_2616_MONOMER
   KEGG R04986

3. R04987, EC 1.14.13.-
   3-(all-trans-octaprenyl)benzene-1,2-diol + H2O + NADP(+) <=> H(+) + 2-octaprenylphenol + dioxygen + NADPH  (intracellular)
   KEGG R04987

4. 2-succinyl-5-enolpyruvyl-6-hydroxy-3-cyclohexene-1-carboxylate synthase, EC 2.2.1.9
   H(+) + 2-oxoglutarate + isochorismate(2-) <=> CO(2) + 2-succinyl-5-enolpyruvyl-6-hydroxy-3-cyclohexene-1-carboxylate  (intracellular)
   Genes: MetaCyc_GIWK_2961_MONOMER
   KEGG R08165

5. 2-succinyl-6-hydroxy-2,4-cyclohexadiene-1-carboxylate synthase, EC 4.2.99.20
   (1R,6R)-2-(3-carboxylatopropanoyl)-6-hydroxycyclohexa-2,4-diene-1-carboxylate + pyruvate <=> 2-succinyl-5-enolpyruvyl-6-hydroxy-3-cyclohexene-1-carboxylate  (intracellular)
   KEGG R08166

6. L-tyrosine:2-oxoglutarate aminotransferase, EC 2.6.1.1, 2.6.1.5, 2.6.1.57, 2.6.1.9
   2-oxoglutarate + L-tyrosine zwitterion <=> 3-(4-hydroxyphenyl)pyruvate + L-glutamate  (intracellular)
   Genes: Clole_3433 or Clole_2488 or MetaCyc_GIWK_1562_MONOMER
   KEGG R00734

7. S-adenosyl-L-methionine:3-(all-trans-octaprenyl)benzene-1,2-diol 2-O-methyltransferase, EC 2.1.1.222, 2.1.1.64
   H(+) + 2-methoxy-6-(all-trans-octaprenyl)phenol + S-adenosyl-L-homocysteine <=> S-adenosyl-L-methionine + 3-(all-trans-octaprenyl)benzene-1,2-diol  (intracellular)
   Genes: MetaCyc_GIWK_1065_MONOMER
   KEGG R04988

8. 1,4-dihydroxy-2-naphthoyl-CoA hydrolase, EC 3.1.2.28
   H2O + 1,4-dihydroxy-2-naphthoyl-CoA(4-) <=> H(+) + CoA + 1,4-dihydroxy-2-naphthoate  (intracellular)
   KEGG R07262

9. 4-(2-carboxyphenyl)-4-oxobutanoyl-CoA dehydratase (cyclizing), EC 4.1.3.36
   H2O + 1,4-dihydroxy-2-naphthoyl-CoA(4-) <=> H(+) + 4-(2'-carboxyphenyl)-4-oxobutyryl-CoA  (intracellular)
   KEGG R07263

10. O-Succinylbenzoate:CoA ligase (AMP-forming), EC 6.2.1.26
   diphosphate(3-) + AMP + 4-(2'-carboxyphenyl)-4-oxobutyryl-CoA <=> CoA + 2-succinatobenzoate + ATP  (intracellular)
   Genes: MetaCyc_GIWK_3795_MONOMER or MetaCyc_GIWK_4024_MONOMER
   KEGG R04030

11. (1R,6R)-6-hydroxy-2-succinylcyclohexa-2,4-diene-1-carboxylate hydrolyase (2-succinylbenzoate-forming), EC 4.2.1.113
   2-succinatobenzoate + H2O <=> (1R,6R)-2-(3-carboxylatopropanoyl)-6-hydroxycyclohexa-2,4-diene-1-carboxylate  (intracellular)
   KEGG R04031

12. chorismate hydroxymutase, EC 5.4.4.2, 5.4.99.6
   chorismate(2-) <=> isochorismate(2-)  (intracellular)
   Genes: MetaCyc_GIWK_769_MONOMER
   KEGG R01717

13. Polyisopentenylpyrolinate:4-hydroxybenzoate nonaprenyltransferase, EC 2.5.1.-, 2.5.1.39
   H(+) + diphosphate(3-) + 4-Hydroxy-3-polyprenylbenzoate <=> 4-hydroxybenzoate + all-trans-Polyprenyl diphosphate  (intracellular)
   Genes: Clole_2506 or Clole_3999
   KEGG R05000

14. all-trans-octaprenyl-diphosphate:4-hydroxybenzoate 3-octaprenyltransferase, EC 2.5.1.-, 2.5.1.39
   4-hydroxybenzoate + all-trans-Octaprenyl diphosphate <=> diphosphate(3-) + 4-hydroxy-3-octaprenylbenzoate  (intracellular)
   Genes: Clole_2506 or Clole_3999 or MetaCyc_GIWK_451_MONOMER or MetaCyc_GIWK_929_MONOMER or MetaCyc_GIWK_4143_MONOMER
   KEGG R05615

15. R05616, EC 2.5.1.-, 2.5.1.39
   all-trans-Hexaprenyl diphosphate + 4-hydroxybenzoate <=> diphosphate(3-) + 3-hexaprenyl-4-hydroxybenzoate  (intracellular)
   KEGG R05616

16. solanesyl-diphosphate:4-hydroxybenzoate nonaprenyltransferase, EC 2.5.1.39
   H(+) + diphosphate(3-) + nonaprenyl-4-hydroxybenzoate <=> 4-hydroxybenzoate + Solanesyl diphosphate  (intracellular)
   KEGG R07273

Genes: Clole_2505, Clole_2507, MetaCyc_GIWK_2616_MONOMER, Clole_2506, Clole_3999, MetaCyc_GIWK_451_MONOMER, MetaCyc_GIWK_929_MONOMER, MetaCyc_GIWK_4143_MONOMER, Clole_3433, Clole_2488, MetaCyc_GIWK_1562_MONOMER, MetaCyc_GIWK_1065_MONOMER, MetaCyc_GIWK_2961_MONOMER, MetaCyc_GIWK_769_MONOMER, MetaCyc_GIWK_3795_MONOMER, MetaCyc_GIWK_4024_MONOMER

Subsystem: Ubiquinone and other terpenoid-quinone biosynthesis